One subsystem of buteonis_protein (tomstoten/bionetwork_project), a genome-scale metabolic model of an organism or community that the file does not name: 3 reactions and 3 genes.
The model file names no subsystems; reactions are grouped by the subsystem or pathway that their identifiers have in BiGG, VMH, KEGG or MetaCyc, so a group may be only a fragment of its pathway.
The model names genes by KEGG entries, such as mgly:NCTC10194_00281. These are probably homologs, not this organism's own genes.

reaction | equation | compartment | EC | gene rule | PMID
Thiamin Diphosphate Phosphohydrolase | TPP + H2O <=> Phosphate + H+ + Thiamine phosphate | cytosol | 3.6.1.15 | mgly:NCTC10194_00281 or psuu:Psuf_007680 | -
Rxnqt-4191.D | Thiamine phosphate + H2O => Phosphate + Thiamin + H+ | cytosol | 3.1.3.-, 3.1.3.100, 3.1.3.2 | mgly:NCTC10194_00281 or psuu:Psuf_007680 | -
ATP:thiamine phosphotransferase | ADP + Thiamine phosphate => ATP + Thiamin | cytosol | 2.7.1.89 | mcac:MCCP01_0997 | -

Subsystem: Thiamine metabolism